Cardiolipin Biosynthesis CL(15:0/a-15:0/17:0/18:2(9Z,11Z)) (SMP0662856)

Organism: Rattus norvegicus
Category: Metabolite Pathway / Metabolic
Propagated by homology from SMP0222342

Description:
Cardiolipin (CL) is an important component of the inner mitochondrial membrane where it constitutes about 20% of the total lipid composition. It is essential for the optimal function of numerous enzymes that are involved in mitochondrial energy metabolism (Wikipedia). Cardiolipin biosynthesis occurs mainly in the mitochondria, but there also exists an alternative synthesis route for CDP-diacylglycerol that takes place in the endoplasmic reticulum. This second route may supplement this pathway. All membrane-localized enzymes are coloured dark green in the image. First, dihydroxyacetone phosphate (or glycerone phosphate) from glycolysis is used by the cytosolic enzyme glycerol-3-phosphate dehydrogenase [NAD(+)] to synthesize sn-glycerol 3-phosphate. Second, the mitochondrial outer membrane enzyme glycerol-3-phosphate acyltransferase esterifies an acyl-group to the sn-1 position of sn-glycerol 3-phosphate to form 1-acyl-sn-glycerol 3-phosphate (lysophosphatidic acid or LPA). Third, the enzyme 1-acyl-sn-glycerol-3-phosphate acyltransferase converts LPA into phosphatidic acid (PA or 1,2-diacyl-sn-glycerol 3-phosphate) by esterifying an acyl-group to the sn-2 position of the glycerol backbone. PA is then transferred to the inner mitochondrial membrane to continue cardiolipin synthesis. Fourth, magnesium-dependent phosphatidate cytidylyltransferase catalyzes the conversion of PA into CDP-diacylglycerol. Fifth, CDP-diacylglycerol--glycerol-3-phosphate 3-phosphatidyltransferase synthesizes phosphatidylglycerophosphate (PGP). Sixth, phosphatidylglycerophosphatase and protein-tyrosine phosphatase dephosphorylates PGP to form phosphatidylglycerol (PG). Last, cardiolipin synthase catalyzes the synthesis of cardiolipin by transferring a phosphatidyl group from a second CDP-diacylglycerol to PG. It requires a divalent metal cation cofactor.

References:
PMID 15057822, PMID 22673903, PMID 15489334, PMID 15632090